Glycolysis/gluconeogenesis in Staphylococcus aureus M0391
Subsystem of AGORA2 Staphylococcus aureus M0391, a genome-scale metabolic model of Staphylococcus aureus M0391, version 2.01. It holds 33 reactions and 33 genes.

1. 6-phospho-beta-glucosidase, EC 3.2.1.86
   H2O + Salicin 6-phosphate → 2-(Hydroxymethyl)phenol + D-Glucose 6-phosphate  (cytosol)
   Genes: SYW_RS08065

2. alpha-D-Glucose 6-phosphate ketol-isomerase, EC 5.3.1.9
   D-Glucose 6-phosphate ⇌ beta-D-glucose 6-phosphate  (cytosol)
   Genes: SYW_RS11210

3. beta-D-Glucose 6-phosphate ketol-isomerase, EC 5.3.1.9
   beta-D-glucose 6-phosphate ⇌ D-Fructose 6-phosphate  (cytosol)
   Genes: SYW_RS11210

4. Phosphofructokinase, EC 2.7.1.11
   ATP + D-Fructose 6-phosphate → ADP + D-Fructose 1,6-bisphosphate + H+  (cytosol)
   Genes: 1157027.3.2231_22.peg

5. Fructose-Bisphosphate Aldolase, EC 4.1.2.13
   D-Fructose 1,6-bisphosphate ⇌ Dihydroxyacetone phosphate + Glyceraldehyde 3-phosphate  (cytosol)
   Genes: 1157027.3.2674_5.peg or 1157027.3.436_4.peg

6. Triose-Phosphate Isomerase, EC 5.3.1.1
   Dihydroxyacetone phosphate ⇌ Glyceraldehyde 3-phosphate  (cytosol)
   Genes: 1157027.3.1287_45.peg

7. Glyceraldehyde-3-Phosphate Dehydrogenase, EC 1.2.1.12, 1.2.1.59
   Glyceraldehyde 3-phosphate + NAD+ + phosphate ⇌ 3-Phospho-D-glyceroyl phosphate + H+ + NADH  (cytosol)

8. Acylphosphatase, EC 3.6.1.7
   3-Phospho-D-glyceroyl phosphate + H2O → 3-Phospho-D-glycerate + H+ + phosphate  (cytosol)
   Genes: SYW_RS13770

9. Phosphoglycerate Kinase, EC 2.7.2.3
   3-Phospho-D-glycerate + ATP ⇌ 3-Phospho-D-glyceroyl phosphate + ADP  (cytosol)
   Genes: 1157027.3.1286_30.peg

10. D-Glyceraldehyde-3-phosphate:NADP+ oxidoreductase(phosphorylating), EC 1.2.1.13, 1.2.1.59
   Glyceraldehyde 3-phosphate + NADP+ + phosphate ⇌ 3-Phospho-D-glyceroyl phosphate + H+ + NADPH  (cytosol)
   Genes: 1157027.3.2220_15.peg or 1157027.3.2491_12.peg

11. Phosphoglycerate Mutase, EC 5.4.2.1, 5.4.2.11, 5.4.2.12
   D-Glycerate 2-phosphate ⇌ 3-Phospho-D-glycerate  (cytosol)
   Genes: 1157027.3.1288_34.peg or 1157027.3.253_33.peg

12. Fructose-Bisphosphatase, EC 3.1.3.11
   D-Fructose 1,6-bisphosphate + H2O → D-Fructose 6-phosphate + phosphate  (cytosol)
   Genes: 1157027.3.346_9.peg

13. Glucose-6-Phosphate Isomerase, EC 5.3.1.9
   D-Glucose 6-phosphate ⇌ D-Fructose 6-phosphate  (cytosol)
   Genes: 1157027.3.1416_27.peg

14. Phosphoglucomutase, EC 5.4.2.2, 5.4.2.5, 5.4.2.8
   D-Glucose 1-phosphate ⇌ D-Glucose 6-phosphate  (cytosol)

15. Salicin 6 phosphate glucohydrolase, EC 3.2.1.86
   H2O + Salicin 6-phosphate → 2-(Hydroxymethyl)phenol + beta-D-glucose 6-phosphate  (cytosol)
   Genes: SYW_RS08065

16. Arbutin 6-phosphate glucohydrolase, EC 3.2.1.86
   Arbutin 6-phosphate + H2O → D-Glucose 6-phosphate + Hydroquinone  (cytosol)
   Genes: SYW_RS08065

17. Arbutin 6-phosphate glucohydrolase, EC 3.2.1.86
   Arbutin 6-phosphate + H2O → beta-D-glucose 6-phosphate + Hydroquinone  (cytosol)
   Genes: SYW_RS08065

18. alcohol dehydrogenase (ethanol), EC 1.1.1.1, 1.1.1.71
   Ethanol + NAD+ ⇌ Acetaldehyde + H+ + NADH  (cytosol)
   Genes: SYW_RS07485 or SYW_RS09675

19. Aldehyde Dehydrogenase (Acetaldehyde, NAD), EC 1.2.1.3, 1.2.1.5
   Acetaldehyde + H2O + NAD+ → Acetate + 2 H+ + NADH  (cytosol)
   Genes: SYW_RS16660 or SYW_RS17555

20. Acetyl Coenzyme A Synthetase, EC 6.2.1.1
   Acetate + ATP + CoA → Acetyl-CoA + AMP + Diphosphate  (cytosol)
   Genes: SYW_RS15355

21. pyruvate dehydrogenase (dihydrolipoamide) reversible, EC 2.3.1.12
   S-Acetyldihydrolipoamide + CoA ⇌ Acetyl-CoA + dihydrolipoamide  (cytosol)
   Genes: SYW_RS12170

22. pyruvate dehydrogenase (dihydrolipoamide dehydrogenase), EC 1.8.1.4
   dihydrolipoamide + NAD+ → H+ + lipoamide + NADH  (cytosol)
   Genes: SYW_RS14325 or SYW_RS12175 or SYW_RS09620

23. Thiamin diphosphate carboxylase
   Acetaldehyde + Thiamine diphosphate ⇌ Hydroxy ethyl Thiamin diphosphate  (cytosol)
   Genes: SYW_RS07680

24. aldehyde dehydrogenase D glyceraldehyde NAD
   D-Glyceraldehyde + H2O + NAD+ → D-glycerate + 2 H+ + NADH  (cytosol)
   Genes: SYW_RS17555 or SYW_RS16660

25. 6-phospho-beta-glucosidase, EC 3.2.1.86
   6-Phospho-beta-D-glucosyl-(1,4)-D-glucose + H2O → D-Glucose 6-phosphate + D-glucose  (cytosol)
   Genes: SYW_RS08065

26. aldose 1-epimerase (glucose), reversible, EC 5.1.3.3
   beta D-glucose ⇌ D-glucose  (cytosol)
   Genes: SYW_RS04975

27. Hexokinase (D-Glucose:ATP), EC 2.7.1.1, 2.7.1.2
   ATP + D-glucose → ADP + D-Glucose 6-phosphate + H+  (cytosol)
   Genes: SYW_RS14465

28. Enolase, EC 4.2.1.11
   D-Glycerate 2-phosphate ⇌ H2O + Phosphoenolpyruvate  (cytosol)
   Genes: 1157027.3.1289_3.peg

29. Pyruvate Kinase, EC 2.7.1.40
   ADP + H+ + Phosphoenolpyruvate → ATP + Pyruvate  (cytosol)
   Genes: 1157027.3.2230_36.peg

30. L-Lactate Dehydrogenase, EC 1.1.1.27
   L-lactate + NAD+ ⇌ H+ + NADH + Pyruvate  (cytosol)
   Genes: SYW_RS06265 or SYW_RS07940

31. fructose-1-phosphate kinase, EC 2.7.1.56
   ATP + D-Fructose 1-phosphate → ADP + D-Fructose 1,6-bisphosphate + H+  (cytosol)
   Genes: SYW_RS10160 and SYW_RS04285

32. ATPD-glucose 6-phosphotransferase, EC 2.7.1.1
   ATP + beta D-glucose → ADP + beta-D-glucose 6-phosphate + H+  (cytosol)
   Genes: SYW_RS14465

33. Phosphofructokinase, EC 2.7.1.11
   ATP + D-Tagatose 6-phosphate → ADP + H+ + D-Tagatose 1,6-biphosphate  (cytosol)
   Genes: (SYW_RS04285 and SYW_RS10160) or SYW_RS15185

Genes: SYW_RS08065, SYW_RS15355, SYW_RS13770, SYW_RS07485, SYW_RS09675, SYW_RS16660, SYW_RS17555, 1157027.3.1289_3.peg, 1157027.3.2674_5.peg, 1157027.3.436_4.peg, 1157027.3.346_9.peg, SYW_RS10160, SYW_RS04285, SYW_RS11210, SYW_RS04975, 1157027.3.2220_15.peg, 1157027.3.2491_12.peg, SYW_RS14465, SYW_RS06265, SYW_RS07940, SYW_RS12170, SYW_RS14325, SYW_RS12175, SYW_RS09620, 1157027.3.2231_22.peg, SYW_RS15185, 1157027.3.1416_27.peg, 1157027.3.1286_30.peg, 1157027.3.1288_34.peg, 1157027.3.253_33.peg, 1157027.3.2230_36.peg, SYW_RS07680, 1157027.3.1287_45.peg